ppGpp biosynthesis in an organism or community that the file does not name
Subsystem of genome3 (anttonalberdi/metadeep), a genome-scale metabolic model of an organism or community that the file does not name. It holds 4 reactions and 2 genes.
The model file names no subsystems; reactions are grouped by the subsystem or pathway that their identifiers have in BiGG, VMH, KEGG or MetaCyc, so a group may be only a fragment of its pathway.

reaction | equation | compartment | EC | gene rule | PMID
GTPPYPHOSKIN-RXN: GTP pyrophosphokinase | ATP + GTP -> pppGpp + AMP + H+ | cytosol | - | (NODE_8084_length_5147_cov_13.427926_6) or (NODE_862_length_24067_cov_12.459687_6) | -
RXN0-6427: guanosine-3',5'-bis(diphosphate) 3'-diphosphatase | pppGpp + H2O -> GTP + diphosphate | cytosol | - | NODE_8084_length_5147_cov_13.427926_6 | -
GDPPYPHOSKIN-RXN: GDP pyrophosphokinase | ATP + GDP <-> AMP + ppGpp + H+ | cytosol | - | (NODE_8084_length_5147_cov_13.427926_6) or (NODE_862_length_24067_cov_12.459687_6) | -
PPGPPSYN-RXN: guanosine-3',5'-bis(diphosphate) 3'-diphosphatase | ppGpp + H2O -> diphosphate + GDP | cytosol | - | NODE_8084_length_5147_cov_13.427926_6 | -

Genes: NODE_8084_length_5147_cov_13.427926_6, NODE_862_length_24067_cov_12.459687_6